S-methyl-5'-thioadenosine degradation I in an organism or community that the file does not name
Subsystem of GCA_900475675.1 (dienerlab/2026_strain_course), a genome-scale metabolic model of an organism or community that the file does not name. It holds 4 reactions and 1 gene.

- H2O + S-Adenosyl-homocysteine <-> Adenine + S-Ribosylhomocysteine in the cytosol. S-Adenosyl-L-homocysteine homocysteinylribohydrolase (EC 3.2.2.9), encoded by LS483403_1_1294.
- H2O + 5-Methylthioadenosine <-> Adenine + 5-Methylthio-D-ribose in the cytosol. Methylthioadenosine methylthioribohydrolase (EC 3.2.2.9), encoded by LS483403_1_1294.
- H2O + 5'-Deoxyadenosine <-> Adenine + 5'-deoxyribose in the cytosol. 5'-deoxyadenosine nuclosidase (EC 3.2.2.9), encoded by LS483403_1_1294.
- H2O + 5'-Deoxyadenosine <-> Adenine + 5-Deoxy-D-ribose in the cytosol. 5'-deoxyadenosine nuclosidase (EC 3.2.2.9), encoded by LS483403_1_1294.